Path2Models BMID000000142398: Reactions with no subsystem (part 1 of 3)
Organism: Chlamydia trachomatis L1/115
364 reactions and 152 genes.

1. 3-methyl-2-oxobutanoate:[dihydrolipoyllysine-residue (2-methylpropanoyl)transferase] lipoyllysine 2-oxidoreductase (decarboxylating, acceptor-2-methylpropanoylating), EC 1.2.4.4
   H(+) + 3-methyl-2-oxobutanoate + Enzyme N6-(lipoyl)lysine ⇌ CO(2) + [Dihydrolipoyllysine-residue (2-methylpropanoyl)transferase] S-(2-methylpropanoyl)dihydrolipoyllysine  (intracellular)
   Genes: L1115_00352
   KEGG R01701

2. (S)-3-Methyl-2-oxopentanoate:[dihydrolipoyllysine-residue (2-methylpropanoyl)transferase] lipoyllysine 2-oxidoreductase (decarboxylating, acceptor-2-methylpropanoylating), EC 1.2.4.4
   H(+) + (S)-3-methyl-2-oxovalerate + Enzyme N6-(lipoyl)lysine ⇌ CO(2) + [Dihydrolipoyllysine-residue (2-methylpropanoyl)transferase] S-(2-methylbutanoyl)dihydrolipoyllysine  (intracellular)
   Genes: L1115_00352
   KEGG R04225

3. 4-methyl-2-oxopentanoate:[dihydrolipoyllysine-residue (2-methylpropanoyl)transferase] lipoyllysine 2-oxidoreductase (decarboxylating, acceptor-2-methylpropanoylating), EC 1.2.4.4
   H(+) + 4-methyl-2-oxopentanoate + Enzyme N6-(lipoyl)lysine ⇌ CO(2) + [Dihydrolipoyllysine-residue (2-methylpropanoyl)transferase] S-(3-methylbutanoyl)dihydrolipoyllysine  (intracellular)
   Genes: L1115_00352
   KEGG R01702

4. pyruvate:NAD+ 2-oxidoreductase (CoA-acetylating), EC 1.2.1.-, 1.2.1.51, 1.2.4.1, 1.8.1.4, 2.3.1.12
   CoA + pyruvate + NAD(+) ⇌ NADH(2-) + CO(2) + acetyl-CoA(4-)  (intracellular)
   Genes: L1115_00251 or L1115_00252 or L1115_00253 or L1115_00585 or MetaCyc_GJU4_259_MONOMER or MetaCyc_GJU4_260_MONOMER or MetaCyc_GJU4_261_MONOMER
   KEGG R00209

5. Acetyl-CoA:carbon-dioxide ligase (ADP-forming), EC 6.4.1.2
   acetyl-CoA(4-) + Carboxybiotin-carboxyl-carrier protein ⇌ malonyl-CoA(5-) + Holo-[carboxylase]  (intracellular)
   Genes: L1115_00125 or L1115_00126 or L1115_00271 or L1115_00299
   KEGG R04386

6. biotin-carboxyl-carrier-protein:carbon-dioxide ligase (ADP-forming), EC 6.3.4.14
   ATP + bicarbonate + Holo-[carboxylase] ⇌ Carboxybiotin-carboxyl-carrier protein + ADP + phosphate  (intracellular)
   Genes: L1115_00126 or L1115_00125 or L1115_00271 or L1115_00299
   KEGG R04385

7. MNXR61852_i, EC 6.4.1.2
   H(+) + ADP + phosphate + malonyl-CoA ⇌ acetyl-CoA(4-) + ATP + bicarbonate  (intracellular)
   Genes: MetaCyc_GJU4_127_MONOMER or MetaCyc_GJU4_279_MONOMER or MetaCyc_GJU4_307_MONOMER

8. MNXR6776_i, EC 4.1.1.31
   oxaloacetate + phosphate ⇌ bicarbonate + phosphoenolpyruvate  (intracellular)

9. MNXR20175_i, EC 6.3.4.14
   H(+) + a carboxylated-biotinylated [BCCP dimer] + ADP + phosphate ⇌ ATP + bicarbonate + a biotinylated [BCCP dimer]  (intracellular)
   Genes: MetaCyc_GJU4_128_MONOMER

10. MNXR22800_i
   2 a biotinylated [BCCP monomer] ⇌ a biotinylated [BCCP dimer]  (intracellular)

11. MNXR63875_i, EC 6.4.1.2
   a biotinylated [BCCP dimer] + malonyl-CoA ⇌ a carboxylated-biotinylated [BCCP dimer] + acetyl-CoA(4-)  (intracellular)
   Genes: MetaCyc_GJU4_279_MONOMER or MetaCyc_GJU4_307_MONOMER

12. MNXR61943_i, EC 2.3.1.85
   H(+) + acetyl-CoA(4-) + NADPH + malonyl-CoA ⇌ CoA + CO(2) + oleate + NADP(+)  (intracellular)
   Genes: MetaCyc_GJU4_863_MONOMER

13. 2-Oxoglutarate dehydrogenase complex, EC 1.2.1.52, 1.2.4.2, 1.8.1.4, 2.3.1.61
   CoA + 2-oxoglutarate + NAD(+) ⇌ NADH(2-) + CO(2) + succinyl-CoA(5-)  (intracellular)
   Genes: L1115_00056 or L1115_00057 or L1115_00415 or L1115_00585
   KEGG R08549

14. 2-oxoglutarate:[dihydrolipoyllysine-residue succinyltransferase]-lipoyllysine 2-oxidoreductase (decarboxylating, acceptor-succinylating), EC 1.2.4.2
   2 H(+) + 2-oxoglutarate + Enzyme N6-(lipoyl)lysine ⇌ CO(2) + [Dihydrolipoyllysine-residue succinyltransferase] S-succinyldihydrolipoyllysine  (intracellular)
   Genes: L1115_00056 or L1115_00057 or L1115_00415 or L1115_00585
   KEGG R01700

15. MNXR63219_i
   H(+) + a 2(R)-hydroperoxy fatty acid ⇌ CO(2) + H2O + fatty aldehyde  (intracellular)

16. pyruvate carboxy-lyase (acetaldehyde-forming), EC 4.1.1.1, 4.1.1.7, 4.1.1.72, 4.1.1.74, 4.1.1.82
   H(+) + pyruvate ⇌ CO(2) + acetaldehyde  (intracellular)
   Genes: MetaCyc_GJU4_89_MONOMER
   KEGG R00224

17. MNXR63891_i, EC 4.1.2.5
   2-amino-3-hydroxybutanoic acid ⇌ glycine + acetaldehyde  (intracellular)
   Genes: MetaCyc_GJU4_458_MONOMER

18. MNXR22261_i, EC 1.4.3.19
   H(+) + 2-iminoacetate + hydrogen peroxide ⇌ glycine + dioxygen  (intracellular)

19. MNXR20389_i, EC 1.4.4.2
   glycine + a [glycine-cleavage complex H protein] N6-lipoyl-L-lysine ⇌ a [glycine-cleavage complex H protein] N6-aminomethyldihydrolipoyl-L-lysine + CO(2)  (intracellular)

20. MNXR20390_i, EC 2.1.2.10
   a [glycine-cleavage complex H protein] N6-aminomethyldihydrolipoyl-L-lysine + (6S)-5,6,7,8-tetrahydrofolate ⇌ a [glycine-cleavage complex H protein] N6-dihydrolipoyl-L-lysine + NH4(+) + (6R)-5,10-methylenetetrahydrofolate  (intracellular)

21. MNXR23378_i, EC 1.8.1.4
   H(+) + NADH(2-) + a [glycine-cleavage complex H protein] N6-lipoyl-L-lysine ⇌ a [glycine-cleavage complex H protein] N6-dihydrolipoyl-L-lysine + NAD(+)  (intracellular)
   Genes: MetaCyc_GJU4_588_MONOMER

22. MNXR22552_i, EC 1.1.1.-
   NADH(2-) + CO(2) + D-ribulose 5-phosphate(2-) ⇌ 6-phosphonatooxy-D-gluconate + NAD(+)  (intracellular)

23. MNXR61625_i
   CoA + 2-oxoglutarate + NAD(+) ⇌ NADH(2-) + CO(2) + succinyl-CoA  (intracellular)
   Genes: MetaCyc_GJU4_57_MONOMER

24. MNXR64187_i, EC 6.2.1.5
   ADP + phosphate + succinyl-CoA ⇌ CoA + succinate(2-) + ATP  (intracellular)
   Genes: MetaCyc_GJU4_874_MONOMER or MetaCyc_GJU4_875_MONOMER

25. succinate:acceptor oxidoreductase, EC 1.3.99.1
   AH2 + fumarate(2-) ⇌ succinate(2-) + an oxidized electron acceptor  (intracellular)
   Genes: L1115_00619 or L1115_00620 or L1115_00621
   KEGG R00412

26. MNXR57578_i, EC 4.1.99.19
   2 H(+) + 2-iminoacetate + 5'-deoxyadenosine + L-methionine zwitterion + 4-methylphenol + an oxidized electron acceptor ⇌ S-adenosyl-L-methionine + AH2 + L-tyrosine zwitterion  (intracellular)

27. MNXR62055_i, EC 1.14.-.-
   H2O + 3-demethylubiquinol-8 + an oxidized electron acceptor ⇌ 5-methoxy-2-methyl-3-octaprenylhydroquinone + AH2 + dioxygen  (intracellular)

28. MNXR36762_i, EC 2.1.1.201
   H(+) + 5-methoxy-2-methyl-3-octaprenylhydroquinone + S-adenosyl-L-homocysteine ⇌ S-adenosyl-L-methionine + 6-methoxy-2-octaprenylhydroquinone  (intracellular)
   Genes: MetaCyc_GJU4_454_MONOMER

29. MNXR36761_i, EC 1.14.13.-
   H2O + NADP(+) + 6-methoxy-2-octaprenylhydroquinone ⇌ H(+) + 2-methoxy-6-(all-trans-octaprenyl)phenol + dioxygen + NADPH  (intracellular)

30. MNXR22215_i
   2 Fe(2+) + 2 dioxygen ⇌ 2 Fe(3+) + 2 superoxide  (intracellular)

31. MNXR62621_i
   H(+) + Fe(2+) + hydrogen peroxide ⇌ Fe(3+) + H2O + hydroxyl  (intracellular)

32. MNXR62372_i
   H(+) + 8-oxo-dGTP ⇌ dGTP(3-) + hydroxyl  (intracellular)

33. MNXR62371_i
   H(+) + 8-oxo-GTP ⇌ GTP + hydroxyl  (intracellular)

34. MNXR24366_i
   H2O + dGTP(3-) + an oxidized flavodoxin ⇌ a reduced flavodoxin + GTP  (intracellular)

35. RXN-13837
   7-oxoheptanoyl-[acyl-carrier-protein]: + an oxidized flavodoxin + H2O ⇌ a pimelyl-[acp] + a reduced flavodoxin + H(+)  (intracellular)

36. MNXR37414_i, EC 2.3.1.47
   H(+) + a pimelyl-[acp] + L-alanine zwitterion ⇌ 8-amino-7-oxononanoic acid zwitterion + CO(2) + holo-[acyl-carrier protein]  (intracellular)
   Genes: MetaCyc_GJU4_826_MONOMER

37. MNXR38093_i, EC 2.3.1.191
   H(+) + UDP-2,3-bis(3-hydroxytetradecanoyl)-D-glucosamine(2-) + holo-[acyl-carrier protein] ⇌ UDP-3-O-[(3R)-3-hydroxytetradecanoyl]-D-glucosamine(1-) + an (3R)-3-hydroxymyristoyl-[acp]  (intracellular)
   Genes: MetaCyc_GJU4_257_MONOMER

38. MNXR23879_i, EC 4.2.1.59
   H2O + a trans tetradec-2-enoyl-[acp] ⇌ an (3R)-3-hydroxymyristoyl-[acp]  (intracellular)
   Genes: MetaCyc_GJU4_563_MONOMER or MetaCyc_GJU4_863_MONOMER

39. MNXR23878_i, EC 1.1.1.100
   H(+) + NADPH + a 3-oxo-myristoyl-[acp] ⇌ NADP(+) + an (3R)-3-hydroxymyristoyl-[acp]  (intracellular)
   Genes: MetaCyc_GJU4_251_MONOMER or MetaCyc_GJU4_863_MONOMER

40. MNXR38095_i, EC 2.3.1.129
   UDP-N-acetyl-alpha-D-glucosamine(2-) + an (3R)-3-hydroxymyristoyl-[acp] ⇌ UDP-3-O-[(3R)-3-hydroxytetradecanoyl]-N-acetyl-alpha-D-glucosamine + holo-[acyl-carrier protein]  (intracellular)
   Genes: MetaCyc_GJU4_562_MONOMER

41. MNXR37413_i, EC 2.3.1.41
   a 3-oxo-pimelyl-[acp] methyl ester + CO(2) + holo-[acyl-carrier protein] ⇌ a glutaryl-[acp] methyl ester + a malonyl-[acp]  (intracellular)

42. MNXR21508_i, EC 1.3.1.10
   H(+) + an enoylglutaryl-[acp] methyl ester + NADPH ⇌ a glutaryl-[acp] methyl ester + NADP(+)  (intracellular)

43. RXN-14014
   (4S)-4-hydroxy-2,3,4,5-tetrahydro-(2S)-dipicolinate + NADPH + H(+) ⇌ (S)-2,3,4,5-tetrahydrodipicolinate(2-) + NADP(+) + H2O  (intracellular)
   Genes: MetaCyc_GJU4_385_MONOMER

44. MNXR62989_i, EC 1.1.1.100
   H(+) + NADPH + 3-oxo-docosapentaenoyl-CoA ⇌ NADP(+) + 3-hydroxy-docosapentaenoyl-CoA  (intracellular)
   Genes: MetaCyc_GJU4_251_MONOMER

45. MNXR61944_i, EC 2.3.1.86
   H(+) + NADH(2-) + acetyl-CoA(4-) + NADPH + malonyl-CoA ⇌ CoA + CO(2) + acyl-CoA + NADP(+) + NAD(+)  (intracellular)
   Genes: MetaCyc_GJU4_863_MONOMER

46. Acyl-CoA hydrolase, EC 3.1.2.18, 3.1.2.19, 3.1.2.20
   H2O + acyl-CoA ⇌ H(+) + CoA + fatty acid anion  (intracellular)
   Genes: MetaCyc_GJU4_566_MONOMER
   KEGG R00383

47. 2-oxo-acid carboxy-lyase (aldehyde-forming), EC 4.1.1.1
   H(+) + a 2-oxocarboxylate ⇌ CO(2) + aldehyde  (intracellular)
   Genes: MetaCyc_GJU4_89_MONOMER
   KEGG R00636

48. MNXR62608_i, EC 4.1.1.32
   CO(2) + phosphoenolpyruvate + IDP ⇌ ITP(3-) + oxaloacetate  (intracellular)
   Genes: MetaCyc_GJU4_751_MONOMER

49. MNXR37177_i, EC 1.1.5.4
   a quinone + (S)-malate ⇌ a quinol + oxaloacetate  (intracellular)
   Genes: MetaCyc_GJU4_397_MONOMER

50. R09094
   H(+) + formate ⇌ CO(2) + H2  (intracellular)
   KEGG R09094

51. MNXR61463_i, EC 1.2.4.4
   H(+) + 3-methyl-2-oxobutanoate + an [apo BCAA dehydrogenase E2 protein] N6-lipoyl-L-lysine ⇌ an [apo BCAA dehydrogenase E2 protein] N6-S-[2-methylpropanoyl]dihydrolipoyl-L-lysine + CO(2)  (intracellular)
   Genes: MetaCyc_GJU4_360_MONOMER

52. MNXR19382_i, EC 2.3.1.168
   isobutyryl-CoA + an [apo BCAA dehydrogenase E2 protein] N6-dihydrolipoyl-L-lysine ⇌ an [apo BCAA dehydrogenase E2 protein] N6-S-[2-methylpropanoyl]dihydrolipoyl-L-lysine + CoA  (intracellular)
   Genes: MetaCyc_GJU4_360_MONOMER

53. MNXR24112_i, EC 1.2.4.1
   H(+) + pyruvate + a [pyruvate dehydrogenase E2 protein] N6-lipoyl-L-lysine ⇌ CO(2) + a [pyruvate dehydrogenase E2 protein] N6-S-acetyldihydrolipoyl-L-lysine  (intracellular)
   Genes: MetaCyc_GJU4_259_MONOMER or MetaCyc_GJU4_260_MONOMER or MetaCyc_GJU4_261_MONOMER

54. MNXR62612_i
   Thiamine diphosphate + a [pyruvate dehydrogenase E2 protein] N6-S-acetyldihydrolipoyl-L-lysine ⇌ a [pyruvate dehydrogenase E2 protein] N6-lipoyl-L-lysine + 2-Hydroxyethyl-ThPP  (intracellular)
   Genes: MetaCyc_GJU4_259_MONOMER or MetaCyc_GJU4_260_MONOMER or MetaCyc_GJU4_261_MONOMER

55. MNXR24110_i, EC 1.8.1.4
   H(+) + NADH(2-) + a [pyruvate dehydrogenase E2 protein] N6-lipoyl-L-lysine ⇌ a [pyruvate dehydrogenase E2 protein] N6-dihydrolipoyl-L-lysine + NAD(+)  (intracellular)
   Genes: MetaCyc_GJU4_259_MONOMER or MetaCyc_GJU4_260_MONOMER or MetaCyc_GJU4_261_MONOMER or MetaCyc_GJU4_588_MONOMER

56. MNXR24111_i, EC 2.3.1.12
   CoA + a [pyruvate dehydrogenase E2 protein] N6-S-acetyldihydrolipoyl-L-lysine ⇌ a [pyruvate dehydrogenase E2 protein] N6-dihydrolipoyl-L-lysine + acetyl-CoA(4-)  (intracellular)
   Genes: MetaCyc_GJU4_259_MONOMER or MetaCyc_GJU4_260_MONOMER or MetaCyc_GJU4_261_MONOMER

57. MNXR61851_i, EC 2.3.1.9
   CoA + acetoacetyl-CoA ⇌ 2 acetyl-CoA(4-)  (intracellular)

58. MNXR19386_i, EC 2.3.1.180
   CoA + CO(2) + an acetoacetyl-[acp] ⇌ acetyl-CoA(4-) + a malonyl-[acp]  (intracellular)
   Genes: MetaCyc_GJU4_253_MONOMER or MetaCyc_GJU4_819_MONOMER

59. MNXR62388_i, EC 2.3.1.180
   a 3-oxo-glutaryl-[acp] methyl ester + CoA + CO(2) ⇌ a malonyl-[acp] + malonyl-CoA methyl ester  (intracellular)

60. MNXR62017_i, EC 2.3.1.39
   H(+) + holo-[acyl-carrier protein] + malonyl-CoA ⇌ CoA + a malonyl-[acp]  (intracellular)
   Genes: MetaCyc_GJU4_252_MONOMER or MetaCyc_GJU4_863_MONOMER

61. MNXR47463_i, EC 2.3.1.41
   CO(2) + an acetoacetyl-[acp] + holo-[acyl-carrier protein] ⇌ acetyl-[acyl-carrier protein] + a malonyl-[acp]  (intracellular)
   Genes: MetaCyc_GJU4_253_MONOMER or MetaCyc_GJU4_819_MONOMER or MetaCyc_GJU4_863_MONOMER

62. MNXR37884_i, EC 2.3.1.41
   CO(2) + a 3-oxo-myristoyl-[acp] + holo-[acyl-carrier protein] ⇌ a dodecanoyl-[acp] + a malonyl-[acp]  (intracellular)
   Genes: MetaCyc_GJU4_863_MONOMER

63. MNXR36837_i, EC 2.3.1.41
   CO(2) + a 3-oxoacyl-[acp] + holo-[acyl-carrier protein] ⇌ a 2,3,4-saturated fatty acyl-[acp] + a malonyl-[acp]  (intracellular)
   Genes: MetaCyc_GJU4_253_MONOMER or MetaCyc_GJU4_819_MONOMER or MetaCyc_GJU4_863_MONOMER

64. MNXR20331_i, EC 1.3.1.10
   H(+) + a trans-2-enoyl-[acyl-carrier protein] + NADPH ⇌ NADP(+) + a 2,3,4-saturated fatty acyl-[acp]  (intracellular)
   Genes: MetaCyc_GJU4_863_MONOMER

65. MNXR63931_i, EC 2.3.1.51
   a 1,2-diacylglycerol-3-phosphate + holo-[acyl-carrier protein] ⇌ 1-acyl-sn-glycerol 3-phosphate + a 2,3,4-saturated fatty acyl-[acp]  (intracellular)

66. acyl-ACP:sn-glycerol-3-phosphate 1-O-acyltransferase, EC 2.3.1.15
   sn-glycerol 3-phosphate(2-) + acyl-[acyl-carrier protein] ⇌ 1-acyl-sn-glycerol 3-phosphate + holo-[acyl-carrier protein]  (intracellular)
   Genes: MetaCyc_GJU4_858_MONOMER
   KEGG R09380

67. acyl-ACP:1-acyl-sn-glycerol-3-phosphate 2-O-acyltransferase, EC 2.3.1.51
   a 1,2-diacylglycerol-3-phosphate + holo-[acyl-carrier protein] ⇌ 1-acyl-sn-glycerol 3-phosphate + acyl-[acyl-carrier protein]  (intracellular)
   Genes: MetaCyc_GJU4_480_MONOMER or MetaCyc_GJU4_824_MONOMER
   KEGG R09381

68. RXN-13835
   acyl-[acyl-carrier protein] + a reduced flavodoxin + dioxygen ⇌ a 7-hydroxy-long-chain acyl-[acp]: + an oxidized flavodoxin + H2O  (intracellular)

69. RXN-13991
   a 7,8-dihydroxy-long-chain acyl-[acp]: + dioxygen + a reduced flavodoxin ⇌ 7-oxoheptanoyl-[acyl-carrier-protein]: + an n-alkanal + 2 H2O + an oxidized flavodoxin  (intracellular)

70. RXN-13834
   acyl-[acyl-carrier protein] + 2 a reduced flavodoxin + 3 dioxygen ⇌ a pimelyl-[acp] + an n-alkanal + 2 an oxidized flavodoxin + 3 H2O + H(+)  (intracellular)

71. MNXR21513_i, EC 3.1.1.85
   H(+) + a pimelyl-[acp] + methanol ⇌ a pimelyl-[acp] methyl ester + H2O  (intracellular)

72. MNXR21512_i, EC 1.3.1.10
   H(+) + an enoylpimelyl-[acp] methyl ester + NADPH ⇌ a pimelyl-[acp] methyl ester + NADP(+)  (intracellular)

73. MNXR5632_i, EC 1.1.1.-, 1.1.1.42
   H(+) + oxalatosuccinate(3-) + NADPH ⇌ D-threo-isocitrate(3-) + NADP(+)  (intracellular)

74. MNXR444_i, EC 4.2.1.3
   H2O + cis-aconitate(3-) ⇌ D-threo-isocitrate(3-)  (intracellular)

75. MNXR3069_i, EC 1.1.1.42
   D-threo-isocitrate(3-) + NADP(+) ⇌ CO(2) + 2-oxoglutarate + NADPH  (intracellular)

76. MNXR19607_i, EC 1.2.4.2
   2 H(+) + a [2-oxoglutarate dehydrogenase E2 protein] N6-lipoyl-L-lysine + 2-oxoglutarate ⇌ a [2-oxoglutarate dehydrogenase E2 protein] N6-S-succinyldihydrolipoyl-L-lysine + CO(2)  (intracellular)
   Genes: MetaCyc_GJU4_57_MONOMER or MetaCyc_GJU4_89_MONOMER

77. MNXR63852_i, EC 2.3.1.61
   H(+) + a [2-oxoglutarate dehydrogenase E2 protein] N6-dihydrolipoyl-L-lysine + succinyl-CoA ⇌ CoA + a [2-oxoglutarate dehydrogenase E2 protein] N6-S-succinyldihydrolipoyl-L-lysine  (intracellular)
   Genes: MetaCyc_GJU4_57_MONOMER

78. MNXR63795_i, EC 2.3.1.41
   H(+) + a decanoyl-[acp] + malonyl-CoA ⇌ CoA + CO(2) + a 3-oxo-dodecanoyl-[acp]  (intracellular)
   Genes: MetaCyc_GJU4_863_MONOMER

79. MNXR23874_i, EC 1.1.1.100
   H(+) + NADPH + a 3-oxo-dodecanoyl-[acp] ⇌ a (R)-3-hydroxydodecanoyl-[acp] + NADP(+)  (intracellular)
   Genes: MetaCyc_GJU4_251_MONOMER or MetaCyc_GJU4_863_MONOMER

80. MNXR23875_i, EC 4.2.1.59
   H2O + a trans dodec-2-enoyl-[acp] ⇌ a (R)-3-hydroxydodecanoyl-[acp]  (intracellular)

81. MNXR64079_i, EC 1.1.1.100
   H(+) + a cis,cis-delta17,29-3-oxo-C48:2-[acp] + NADPH ⇌ a cis,cis-delta17,29-3-hydroxyC48:2-[acp] + NADP(+)  (intracellular)
   Genes: MetaCyc_GJU4_251_MONOMER

82. MNXR64035_i, EC 1.1.1.100
   H(+) + a cis-delta9-3-oxo-C28:1-[acp] + NADPH ⇌ a cis-delta9-3-hydroxyC28:1-[acp] + NADP(+)  (intracellular)
   Genes: MetaCyc_GJU4_251_MONOMER

83. MNXR64021_i, EC 1.1.1.100
   H(+) + a cis-delta11-3-oxo-C30:1-[acp] + NADPH ⇌ a cis-delta11-3-hydroxyC30:1-[acp] + NADP(+)  (intracellular)
   Genes: MetaCyc_GJU4_251_MONOMER

84. MNXR64043_i, EC 1.1.1.100
   H(+) + a cis-delta21-3-oxo-C40:1-[acp] + NADPH ⇌ a cis-delta21-3-hydroxyC40:1-[acp] + NADP(+)  (intracellular)
   Genes: MetaCyc_GJU4_251_MONOMER

85. MNXR64012_i, EC 1.1.1.100
   H(+) + a cis-delta19-3-oxo-C38:1-[acp] + NADPH ⇌ a cis-delta19-3-hydroxyC38:1-[acp] + NADP(+)  (intracellular)
   Genes: MetaCyc_GJU4_251_MONOMER

86. MNXR64031_i, EC 1.1.1.100
   H(+) + a cis,cis-delta13,25-3-oxo-C44:2-[acp] + NADPH ⇌ a cis,cis-delta13,25-3-hydroxyC44:2-[acp] + NADP(+)  (intracellular)
   Genes: MetaCyc_GJU4_251_MONOMER

87. MNXR23892_i, EC 1.1.1.100
   H(+) + a 3-oxo-cis-vaccenoyl-[acp] + NADPH ⇌ a (R)-3-hydroxy-cis-vaccenoyl-[acp] + NADP(+)  (intracellular)
   Genes: MetaCyc_GJU4_251_MONOMER

88. MNXR23893_i, EC 4.2.1.59
   a (R)-3-hydroxy-cis-vaccenoyl-[acp] ⇌ a cis-vaccen-2-enoyl-[acp] + H2O  (intracellular)

89. MNXR23894_i
   H(+) + a cis-vaccen-2-enoyl-[acp] + NADPH ⇌ a cis-vaccenoyl-[acp] + NADP(+)  (intracellular)

90. MNXR37890_i, EC 3.1.2.14
   H(+) + cis-vaccenate + holo-[acyl-carrier protein] ⇌ a cis-vaccenoyl-[acp] + H2O  (intracellular)

91. MNXR20965_i, EC 1.1.1.100
   H(+) + a 3-oxo-cis-Δ7-tetradecenoyl-[acp] + NADPH ⇌ a 3R-hydroxy cis Δ7-tetradecenoyl-[acp] + NADP(+)  (intracellular)
   Genes: MetaCyc_GJU4_251_MONOMER

92. MNXR20966_i, EC 4.2.1.59
   a 3R-hydroxy cis Δ7-tetradecenoyl-[acp] ⇌ a trans-Δ3-cis-Δ7-tetradecenoyl-[acp] + H2O  (intracellular)

93. MNXR20967_i, EC 1.3.1.10
   H(+) + a trans-Δ3-cis-Δ7-tetradecenoyl-[acp] + NADPH ⇌ a cis-Δ7-tetradecenoyl-[acp] + NADP(+)  (intracellular)

94. MNXR37316_i, EC 2.3.1.41
   a 3-oxo-cis-Δ9-hexadecenoyl-[acp] + CO(2) + holo-[acyl-carrier protein] ⇌ a cis-Δ7-tetradecenoyl-[acp] + a malonyl-[acp]  (intracellular)

95. MNXR37831_i
   3 H2O + isobutyryl-CoA + 2 a malonyl-[acp] ⇌ CoA + 4 dioxygen + 8-methylnonenoate + 2 holo-[acyl-carrier protein]  (intracellular)
   Genes: MetaCyc_GJU4_863_MONOMER

96. MNXR38007_i, EC 2.3.1.51
   1-palmitoyl-sn-glycerol 3-phosphate + a palmitoyl-[acp] ⇌ dipalmitoyl phosphatidate + holo-[acyl-carrier protein]  (intracellular)

97. MNXR37931_i
   a cis-Δ3-decenoyl-[acp] + a malonyl-[acp] ⇌ a 3-oxo-cis-Δ5-dodecenoyl-[acp] + CO(2) + holo-[acyl-carrier protein]  (intracellular)
   Genes: MetaCyc_GJU4_253_MONOMER or MetaCyc_GJU4_819_MONOMER

98. MNXR24130_i, EC 1.1.1.100
   H(+) + a 3-oxo-cis-Δ5-dodecenoyl-[acp] + NADPH ⇌ a 3R-hydroxy cis Δ5-dodecenoyl-[acp] + NADP(+)  (intracellular)
   Genes: MetaCyc_GJU4_251_MONOMER

99. MNXR24131_i, EC 4.2.1.59
   a trans-Δ3-cis-Δ5-dodecenoyl-[acp] + H2O ⇌ a 3R-hydroxy cis Δ5-dodecenoyl-[acp]  (intracellular)

100. MNXR64085_i, EC 1.1.1.100
   H(+) + a cis,cis-delta11,29-3-oxo-C48:2-[acp] + NADPH ⇌ a cis,cis-delta11,29-3-hydroxy C48:2-[acp] + NADP(+)  (intracellular)
   Genes: MetaCyc_GJU4_251_MONOMER

101. MNXR64074_i, EC 1.1.1.100
   H(+) + a cis,cis-delta21,39-3-oxo-C58:2-[acp] + NADPH ⇌ a cis,cis-delta21,39-3-hydroxyC58:2-[acp] + NADP(+)  (intracellular)
   Genes: MetaCyc_GJU4_251_MONOMER

102. MNXR64040_i, EC 1.1.1.100
   H(+) + a cis,cis-delta7,19-3-oxo-C38:2-[acp] + NADPH ⇌ a cis,cis-delta7,19-3-hydroxyC38:2-[acp] + NADP(+)  (intracellular)
   Genes: MetaCyc_GJU4_251_MONOMER

103. MNXR21510_i, EC 1.1.1.100
   H(+) + a 3-oxo-pimelyl-[acp] methyl ester + NADPH ⇌ a 3R-hydroxypimelyl-[acp] methyl ester + NADP(+)  (intracellular)
   Genes: MetaCyc_GJU4_251_MONOMER

104. MNXR21511_i, EC 4.2.1.59
   a 3R-hydroxypimelyl-[acp] methyl ester ⇌ an enoylpimelyl-[acp] methyl ester + H2O  (intracellular)

105. MNXR64091_i, EC 1.1.1.100
   H(+) + a cis,cis-delta19,31-3-oxo-C50:2-[acp] + NADPH ⇌ a cis,cis-delta19,31-3-hydroxyC50:2-[acp] + NADP(+)  (intracellular)
   Genes: MetaCyc_GJU4_251_MONOMER

106. MNXR24442_i, EC 1.1.1.100
   NADPH + a 3-oxo-behenoyl-[acp] ⇌ NADP(+) + a (R)-3-hydroxybehenoyl-[acp]  (intracellular)
   Genes: MetaCyc_GJU4_251_MONOMER

107. MNXR24505_i, EC 4.2.1.-
   H2O + a trans-docos-2-enoyl-[acp] ⇌ a (R)-3-hydroxybehenoyl-[acp]  (intracellular)

108. MNXR64024_i, EC 1.1.1.100
   H(+) + a cis,cis-delta5,23-3-oxo-C42:2-[acp] + NADPH ⇌ a cis,cis-delta5,23-3-hydroxyC42:2-[acp] + NADP(+)  (intracellular)
   Genes: MetaCyc_GJU4_251_MONOMER

109. MNXR64017_i, EC 1.1.1.100
   H(+) + a cis,cis-delta15,33-3-oxo-C52:2-[acp] + NADPH ⇌ a cis,cis-delta15,33-3-hydroxy C52:2-[acp] + NADP(+)  (intracellular)
   Genes: MetaCyc_GJU4_251_MONOMER

110. MNXR23932_i, EC 1.1.1.100
   H(+) + a 3-oxo-stearoyl-[acp] + NADPH ⇌ a (R)-3-hydroxystearoyl-[acp] + NADP(+)  (intracellular)
   Genes: MetaCyc_GJU4_251_MONOMER

111. MNXR23933_i, EC 4.2.1.59
   a trans-octadec-2-enoyl-[acp] + H2O ⇌ a (R)-3-hydroxystearoyl-[acp]  (intracellular)

112. MNXR64080_i, EC 1.1.1.100
   H(+) + a cis-delta5-3-oxo-C24:1-[acp] + NADPH ⇌ a cis-delta5-3-hydroxyC24:1-[acp] + NADP(+)  (intracellular)
   Genes: MetaCyc_GJU4_251_MONOMER

113. MNXR64056_i, EC 1.1.1.100
   H(+) + a cis,cis-delta7,25-3-oxo-C44:2-[acp] + NADPH ⇌ a cis,cis-delta7,25-3-hydroxyC44:2-[acp] + NADP(+)  (intracellular)
   Genes: MetaCyc_GJU4_251_MONOMER

114. MNXR20969_i, EC 1.1.1.100
   H(+) + a 3-oxo-cis-Δ9-hexadecenoyl-[acp] + NADPH ⇌ a 3R-hydroxy cis Δ9-hexadecenoyl-[acp] + NADP(+)  (intracellular)
   Genes: MetaCyc_GJU4_251_MONOMER

115. MNXR20970_i, EC 4.2.1.59
   a 3R-hydroxy cis Δ9-hexadecenoyl-[acp] ⇌ a trans-Δ3-cis-Δ9-hexadecenoyl-[acp] + H2O  (intracellular)

116. MNXR20971_i, EC 1.3.1.10
   H(+) + a trans-Δ3-cis-Δ9-hexadecenoyl-[acp] + NADPH ⇌ NADP(+) + a palmitoleoyl-[acp]  (intracellular)

117. MNXR37888_i, EC 3.1.2.14
   H2O + a palmitoleoyl-[acp] ⇌ H(+) + holo-[acyl-carrier protein] + palmitoleate  (intracellular)

118. MNXR37315_i, EC 2.3.1.41
   a 3-oxo-cis-Δ7-tetradecenoyl-[acp] + CO(2) + holo-[acyl-carrier protein] ⇌ a cis-Δ5-dodecenoyl-[acp] + a malonyl-[acp]  (intracellular)

119. MNXR24132_i, EC 1.3.1.10
   H(+) + a trans-Δ3-cis-Δ5-dodecenoyl-[acp] + NADPH ⇌ a cis-Δ5-dodecenoyl-[acp] + NADP(+)  (intracellular)

120. MNXR64086_i, EC 1.1.1.100
   H(+) + a cis-delta17-3-oxo-C36:1-[acp] + NADPH ⇌ a cis-delta17-3-hydroxyC36:1-[acp] + NADP(+)  (intracellular)
   Genes: MetaCyc_GJU4_251_MONOMER

121. MNXR62733_i, EC 1.1.1.100
   H(+) + NADPH + 3-oxo-eicosatrienoyl-CoA ⇌ NADP(+) + 3-hydroxy-eicosatrienoyl-CoA  (intracellular)
   Genes: MetaCyc_GJU4_251_MONOMER

122. MNXR64075_i, EC 1.1.1.100
   H(+) + a cis,cis-delta11,23-3-oxo-C42:2-[acp] + NADPH ⇌ a cis,cis-delta11,23-3-hydroxyC42:2-[acp] + NADP(+)  (intracellular)
   Genes: MetaCyc_GJU4_251_MONOMER